# Cardiolipin Biosynthesis CL(i-12:0/13:0/i-19:0/i-24:0) (SMP0670248)

Organism: Rattus norvegicus
Category: Metabolite Pathway / Metabolic
Propagated by homology from SMP0228279

## Summary
Cardiolipin (CL) is an important component of the inner mitochondrial membrane where it constitutes about 20% of the total lipid composition. It is essential for the optimal function of numerous enzymes that are involved in mitochondrial energy metabolism (Wikipedia). Cardiolipin biosynthesis occurs mainly in the mitochondria, but there also exists an alternative synthesis route for CDP-diacylglycerol that takes place in the endoplasmic reticulum. This second route may supplement this pathway. All membrane-localized enzymes are coloured dark green in the image. First, dihydroxyacetone phosphate (or glycerone phosphate) from glycolysis is used by the cytosolic enzyme glycerol-3-phosphate dehydrogenase [NAD(+)] to synthesize sn-glycerol 3-phosphate. Second, the mitochondrial outer membrane enzyme glycerol-3-phosphate acyltransferase esterifies an acyl-group to the sn-1 position of sn-glycerol 3-phosphate to form 1-acyl-sn-glycerol 3-phosphate (lysophosphatidic acid or LPA). Third, the enzyme 1-acyl-sn-glycerol-3-phosphate acyltransferase converts LPA into phosphatidic acid (PA or 1,2-diacyl-sn-glycerol 3-phosphate) by esterifying an acyl-group to the sn-2 position of the glycerol backbone. PA is then transferred to the inner mitochondrial membrane to continue cardiolipin synthesis. Fourth, magnesium-dependent phosphatidate cytidylyltransferase catalyzes the conversion of PA into CDP-diacylglycerol. Fifth, CDP-diacylglycerol--glycerol-3-phosphate 3-phosphatidyltransferase synthesizes phosphatidylglycerophosphate (PGP). Sixth, phosphatidylglycerophosphatase and protein-tyrosine phosphatase dephosphorylates PGP to form phosphatidylglycerol (PG). Last, cardiolipin synthase catalyzes the synthesis of cardiolipin by transferring a phosphatidyl group from a second CDP-diacylglycerol to PG. It requires a divalent metal cation cofactor.

## References
PMID 15057822, PMID 22673903, PMID 15489334, PMID 15632090